Tryptophan metabolism in Gardnerella vaginalis
Subsystem of 2702.165 (emmamglass/Gardnerella_Pangenome), a genome-scale metabolic model of Gardnerella vaginalis. It holds 3 reactions and 3 genes.
The model file names no subsystems; reactions are grouped by the subsystem or pathway that their identifiers have in BiGG, VMH, KEGG or MetaCyc, so a group may be only a fragment of its pathway.
The model names genes by KEGG entries, such as sff:FOB90_08355. These are probably homologs, not this organism's own genes.

reaction | equation | compartment | EC | gene rule | PMID
rxn02084_c: Acetyl-CoA:aralkylamine N-acetyltransferase | Serotonin + Acetyl-CoA -> N-Acetylserotonin + CoA + H+ | cytosol | 2.3.1.87 | sff:FOB90_08355 | -
rxn00479_c: L-Tryptophan:oxygen 2-oxidoreductase(decarboxylating) | O2 + L-Tryptophan -> Indole-3-acetamide + H2O + CO2 | cytosol | 1.13.12.3 | - | -
rxn38702_c: Indole Acetamide Hydrolase | Indole-3-acetamide + H2O -> Indoleacetate + NH3 | cytosol | 3.5.1.4 | vei:Veis_0353 or lagg:B0E33_10030 | -